One subsystem of model_modified (SysBioChalmers/EnzymeConstrained_humanModels), a genome-scale metabolic model of Homo sapiens: 13 reactions and 14 genes.

1. HMR_7128, EC 2.7.7.4
   ATP + H+ + selenate => adenylylselenate + PPi  (cytosol)
   Genes: PAPSS1

2. HMR_7129, EC 2.7.1.25
   adenylylselenate + ATP => 3-phosphoadenylylselenate + ADP + H+  (cytosol)
   Genes: PAPSS1

3. HMR_7130
   3-phosphoadenylylselenate + NADPH => H+ + NADP+ + PAP + selenite  (cytosol)

4. HMR_7131, EC 1.8.1.9
   4 H+ + 3 NADPH + selenite <=> 3 H2O + 3 NADP+ + selenide  (cytosol)
   Genes: TXNRD2 or TXNRD1

5. HMR_7133, EC 4.4.1.16
   alanine + H+ + pyridoxal-phosphate + selenide <=> pyridoxine-phosphate + selenocysteine  (cytosol)
   Genes: SCLY

6. HMR_7134, EC 4.4.1.1
   H2O + selenocystathionine <=> 2-oxobutyrate + H+ + NH3 + selenocysteine  (cytosol)
   Genes: CTH

7. HMR_7137, EC 4.4.1.1
   H2O + selenomethionine <=> 2-oxobutyrate + H+ + methaneselenol + NH3  (cytosol)
   Genes: CTH

8. HMR_7140, EC 2.1.1.9
   H+ + SAH + se-methyl-L-selenocysteine <=> SAM + selenocysteine  (cytosol)

9. HMR_7136, EC 3.3.1.1
   H2O + se-adenosyl-L-selenohomocysteine <=> adenosine + selenohomocysteine  (cytosol)
   Genes: AHCY or AHCYL2 or AHCYL1

10. HMR_7138, EC 1.14.13.8
   H+ + NADPH + O2 + selenomethionine => H2O + NADP+ + selenomethionine-se-oxide  (cytosol)
   Genes: FMO4
   Evidence: PMID 17173378, 15037206

11. HMR_7139, EC 2.5.1.6
   ATP + H2O + selenomethionine <=> Pi + PPi + se-adenosylselenomethionine  (cytosol)
   Genes: MAT2B or MAT2A

12. HMR_7141, EC 4.4.1.16
   H2O + se-methyl-L-selenocysteine => H+ + methaneselenol + NH3 + pyruvate  (cytosol)
   Genes: SCLY

13. HMR_8640, EC 2.1.1.37
   DNA + se-adenosylselenomethionine => DNA-5-methylcytosine + H+ + se-adenosyl-L-selenohomocysteine  (nucleus)
   Genes: (DNMT3B and DNMT1) or TRDMT1

Subsystem: Metabolism of other amino acids